A KEGG organism pathway
Organism: Clavibacter michiganensis subsp. insidiosus (Prokaryotes > Bacteria > Actinomycetota > Clavibacter)
The steps and any description are KEGG's general ones. This genome's genes are matched to them by orthology.

## Reactions
trans-3-Chloro-2-propene-1-ol => trans-3-Chloroallyl aldehyde. trans-3-Chloro-2-propene-1-ol + NAD+ <=> trans-3-Chloroallyl aldehyde + NADH + H+ (R05233, EC 1.1.1.1). Catalysed by alcohol dehydrogenase, propanol-preferring: VO01_05225, VO01_09880.
cis-3-Chloro-2-propene-1-ol => cis-3-Chloroallyl aldehyde. cis-3-Chloro-2-propene-1-ol + NAD+ <=> cis-3-Chloroallyl aldehyde + NADH + H+ (R05234, EC 1.1.1.1). Catalysed by alcohol dehydrogenase, propanol-preferring: VO01_05225, VO01_09880.

## Compounds on the reference map, across all species
CO2; Acetyl-CoA; Glyoxylate; Formate; Formaldehyde; Acetaldehyde; Glycolate; Oxalate; 3-Oxopropanoate; CO; Ethylene glycol; Acetylene; Dichloromethane; Ethylene; Ethylene oxide; trans-1,3-Dichloropropene; cis-1,3-Dichloropropene; trans-3-Chloro-2-propene-1-ol; cis-3-Chloro-2-propene-1-ol; trans-3-Chloroallyl aldehyde; trans-3-Chloroacrylic acid; cis-3-Chloroacrylic acid; 1,2-Dichloroethane; 2-Chloroethanol; Chloroacetaldehyde; Chloroacetic acid; Tetrachloroethene; Trichloroethene; trans-1,2-Dichloroethene; cis-1,2-Dichloroethene; Vinyl chloride; Trichloroethanol; TCE epoxide; Dichloroacetate; Trichloroacetate; Chloral; cis-3-Chloroallyl aldehyde; 1,1,1-Trichloroethane; 1,1-Dichloroethane; Chloroethane; Chloroethylene oxide; 2-Hydroxyethyl-CoM; 2-Chloro-2-hydroxyethyl-CoM

Name of this pathway: Chloroalkane and chloroalkene degradation - Clavibacter michiganensis subsp. insidiosus
KEGG pathway cmh00625
Class: Metabolism > Xenobiotics biodegradation and metabolism

## Related pathways
Pyruvate metabolism; Glyoxylate and dicarboxylate metabolism; Methane metabolism
